One subsystem of Model Exported from COBRA Toolbox (emilpaulitz/PCM), a genome-scale metabolic model of Arabidopsis thaliana: 5 reactions and 4 genes.

- 4 H2O, water + Guanosine triphosphate ⇌ 2 Orthophosphate + Formate + H+, proton + 2,5-Diamino-6-(5-phospho-D-ribosylamino)pyrimidin-4(3H)-one in the chloroplast. GTP 7,8-8,9-dihydrolase (diphosphate-forming) (EC 3.5.4.25), encoded by LOC100304324 or lcl_NC_050099.1_prot_XP_008677643.1_2331 or lcl_NC_050100.1_prot_NP_001159237.1_4502.
- H2O, water + 5-Amino-6-(5'-phospho-D-ribitylamino)uracil ⇌ Orthophosphate + 2 H+, proton + 5-Amino-6-(1-D-ribitylamino)uracil in the chloroplast. 5-amino-6-(5-phospho-D-ribitylamino)uracil phosphohydrolase (EC 3.1.3.104), no gene assigned.
- H2O, water + H+, proton + 2,5-Diamino-6-(5-phospho-D-ribosylamino)pyrimidin-4(3H)-one → Ammonia + 5-Amino-6-(5'-phosphoribosylamino)uracil in the chloroplast. diaminohydroxyphosphoribosylaminopyrimidine deaminase; 3.5.4.26, no gene assigned.
- NADPH + H+, proton + 5-Amino-6-(5'-phosphoribosylamino)uracil → NADP+ + 5-Amino-6-(5'-phospho-D-ribitylamino)uracil in the chloroplast. aminodioxyphosphoribosylaminopyrimidine reductase; 1.1.1.193, encoded by LOC101202729.
- 2 6,7-Dimethyl-8-(D-ribityl)lumazine → 5-Amino-6-(1-D-ribitylamino)uracil + Riboflavin in the chloroplast. riboflavin synthase; 2.5.1.9, no gene assigned.

Subsystem: MetaCyc:flavin biosynthesis I (bacteria and plants)